One subsystem of AGORA2 Helicobacter pylori G27, a genome-scale metabolic model of Helicobacter pylori G27, version 2.01: 3 reactions and 3 genes.
Reactions are grouped by the subsystem they have in other AGORA2 strains.

1. CMP-N-acetylneuraminate:alpha-N-acetylneuraminyl-2,3-beta-D-galactoside alpha-2,8-N-acetylneuraminyltransferase
   CMP-N-acetyl-beta-neuraminate(2-) + alpha-N-acetylneuraminosyl-(2->3)-beta-D-galactosyl-(1->4)-beta-D-glucosylceramide(1-) <=> CMP + GD3 + H+  (cytoplasm)
   Genes: HPG27_RS04540

2. CMP-N-acetylneuraminate:alpha-N-acetylneuraminyl-2,3-beta-D-galactoside alpha-2,8-N-acetylneuraminyltransferase
   alpha-N-Acetylneuraminyl-2,3-beta-D-galactosyl-R + CMP-N-acetyl-beta-neuraminate(2-) <=> alpha-N-Acetylneuraminyl-2,8-alpha-N-acetylneuraminyl-2,3-beta-D- galactosyl-R + CMP + H+  (cytoplasm)
   Genes: HPG27_RS04540

3. UDP-alpha-D-galactose:D-galactosyl-(1->4)-beta-D-glucosyl-R 3-beta-galactosyltransferase
   D-Galactosyl-1,4-beta-D-glucosyl-R + UDP-D-galactose(2-) <=> D-Galactosyl-1,3-beta-D-galactosyl-1,4-beta-D-glucosyl-R + H+ + UDP  (cytoplasm)
   Genes: HPG27_RS04240 or WP_001142235.1

Genes: HPG27_RS04540, HPG27_RS04240, WP_001142235.1

Subsystem: N-glycan degradation